AGORA2 Bacillus cereus HuB2 9: Folate metabolism
Organism: Bacillus cereus HuB2 9
29 reactions and 41 genes.

reaction | equation | compartment | EC | gene rule | PMID
4-amino-4-deoxychorismate synthase | chorismate + L-glutamine -> 4-amino-4-deoxychorismate + L-glutamate | cytosol | 2.6.1.85 | 1053209.3.8_21.peg or 1053209.3.9_22.peg | -
4-aminobenzoate synthase | 4-amino-4-deoxychorismate -> 4-Aminobenzoate + H+ + Pyruvate | cytosol | 4.1.3.38 | 1053209.3.7.peg | -
dihydropteroate synthase | 2-Amino-4-hydroxy-6-hydroxymethyl-7,8-dihydropteridine + 4-Aminobenzoate -> Dihydropteroate + H2O | cytosol | 2.5.1.15 | (WP_002104269.1 or IGI_RS00035) or WP_000664599.1 | -
dihydrofolate synthase | ATP + Dihydropteroate + L-glutamate -> ADP + 7,8-Dihydrofolate + H+ + phosphate | cytosol | 6.3.2.12 | 1053209.3.1052_11_19.peg | -
dihydrofolate reductase | 7,8-Dihydrofolate + NADP+ <-> Folate + NADPH | cytosol | 1.5.1.3 | WP_000637202.1 or IGI_RS23740 or IGI_RS27085 or IGI_RS16205 | -
Dihydrofolate Reductase | 7,8-Dihydrofolate + H+ + NADPH <-> NADP+ + 5,6,7,8-Tetrahydrofolate | cytosol | 1.5.1.3 | 1053209.3.3279_12.peg or 1053209.3.4810_12.peg or 1053209.3.5444_12.peg or 1053209.3.6_16.peg | -
5-Formyltetrahydrofolate:L-glutamate N-formiminotransferase | 5-formyltetrahydrofolate(2-) + L-glutamate <-> H+ + N-Formyl-L-glutamate + 5,6,7,8-Tetrahydrofolate | cytosol | - | IGI_RS08345 or WP_000598797.1 | -
TetrahydrofolateL-glutamate gamma-ligase (ADP-forming) | ATP + L-glutamate + 5,6,7,8-Tetrahydrofolate -> ADP + H+ + phosphate + Tetrahydrofolyl-[Glu](2) | cytosol | 6.3.2.17 | 1053209.3.1052_11_19.peg | -
Formate-Tetrahydrofolate Ligase | ATP + Formate + 5,6,7,8-Tetrahydrofolate -> 10-Formyltetrahydrofolate + ADP + phosphate | cytosol | 6.3.2.17 | WP_033659088.1 or IGI_RS16985 | -
Folylpolyglutamate Synthetase (10Fthf) | 10-Formyltetrahydrofolate + ATP + 4 L-glutamate -> 10-formyltetrahydrofolate-[Glu](5) + ADP + 3 H2O + H+ + phosphate | cytosol | 6.3.2.17 | IGI_RS05315 and IGI_RS05315 | -
Methenyltetrahydrofolate Cyclohydrolase | H2O + 5,10-Methenyltetrahydrofolate <-> 10-Formyltetrahydrofolate + H+ | cytosol | 3.5.4.9 | (WP_033659088.1 or IGI_RS16985) or (IGI_RS06740 and IGI_RS06740) | -
Glutamate formiminotransferase (EC 2.1.2.5) @ Glutamate formyltransferase | 5-Formiminotetrahydrofolate + L-glutamate <-> N-Formimidoyl-L-glutamate + H+ + 5,6,7,8-Tetrahydrofolate | cytosol | 2.1.2.5 | IGI_RS08345 or WP_000598797.1 | -
Glycine Cleavage System | Glycine + NAD+ + 5,6,7,8-Tetrahydrofolate -> CO2 + 5,10-Methylenetetrahydrofolate + NADH + Ammonium | cytosol | 2.1.2.10 | WP_000088570.1 or IGI_RS25325 | -
methylenetetrahydrofolate reductase NADPH2 | 5-Methyltetrahydrofolate + NADP+ <-> 2 H+ + 5,10-Methylenetetrahydrofolate + NADPH | cytosol | 1.5.1.20 | IGI_RS06375 | -
Methylenetetrahydrofolate Dehydrogenase (NADP) | 5,10-Methylenetetrahydrofolate + NADP+ <-> 5,10-Methenyltetrahydrofolate + NADPH | cytosol | 1.5.1.5 | IGI_RS06740 and IGI_RS06740 | -
aminomethyltransferase | 5-formyltetrahydrofolate(2-) + H+ <-> H2O + 5,10-Methenyltetrahydrofolate | cytosol | - | IGI_RS25325 or WP_000088570.1 | -
rxn03005 | N2-Formyl-N1-(5-phospho-D-ribosyl)glycinamide + 2 H+ + 5,6,7,8-Tetrahydrofolate <-> N1-(5-Phospho-D-ribosyl)glycinamide + H2O + 5,10-Methenyltetrahydrofolate | cytosol | - | WP_000088570.1 or IGI_RS25325 | -
dihydropteroate synthase | 2-Amino-4-hydroxy-6-hydroxymethyl-7,8-dihydropteridine diphosphate + 4-Aminobenzoate -> Dihydropteroate + Diphosphate | cytosol | 2.5.1.15 | 1053209.3.6_16.peg | -
alkaline phosphatase (Dihydroneopterin) | 7,8-dihydroneopterin 3-triphosphate(4-) + 3 H2O -> Dihydroneopterin + 2 H+ + 3 phosphate | cytosol | 3.1.3.1 | WP_000434869.1 or WP_000085634.1 or WP_000435005.1 or IGI_RS12515 or WP_000714919.1 or IGI_RS05920 or WP_000455364.1 or WP_000418929.1 or WP_000981473.1 | -
dihydroneopterin aldolase | Dihydroneopterin -> 2-Amino-4-hydroxy-6-hydroxymethyl-7,8-dihydropteridine + glycolaldehyde | cytosol | 4.1.2.25 | 1053209.3.5_7.peg | -
2-amino-4-hydroxy-6-hydroxymethyldihydropteridine diphosphokinase | 2-Amino-4-hydroxy-6-hydroxymethyl-7,8-dihydropteridine + ATP -> 2-Amino-4-hydroxy-6-hydroxymethyl-7,8-dihydropteridine diphosphate + AMP + H+ | cytosol | 2.7.6.3 | 1053209.3.4.peg | -
Meso-diaminopimelate D-dehydrogenase | meso-2,6-Diaminoheptanedioate + H2O + NADP+ <-> H+ + L-2-Amino-6-oxopimelate + NADPH + Ammonium | cytosol | 1.4.1.16 | 1053209.3.4082.peg | -
Dihydroneopterin triphosphate pyrophosphatase | 7,8-dihydroneopterin 3-triphosphate(4-) + H2O -> Dihydroneopterin monophosphate + H+ + Diphosphate | cytosol | 3.6.1.- | - | -
Dihydroneopterin monophosphate dephosphorylase | Dihydroneopterin monophosphate + H2O -> Dihydroneopterin + phosphate | cytosol | 3.6.1.- | - | -
5-Formethyltetrahydrofolate Cyclo-Ligase | 5-formyltetrahydrofolate(2-) + ATP -> ADP + 5,10-Methenyltetrahydrofolate + phosphate | cytosol | 6.3.3.2 | IGI_RS06320 or WP_000656841.1 | -
GTP 7, 8-8, 9-Dihydrolase | GTP + H2O -> Formamidopyrimidine nucleoside triphosphate | cytosol | 3.5.4.16 | IGI_RS19705 or (IGI_RS12365 or WP_000437101.1) | -
Formamidopyrimidine Nucleoside Triphosphate 7, 8-8, 9-Dihydrolase | Formamidopyrimidine nucleoside triphosphate + H2O -> 2,5-Diaminopyrimidine nucleoside triphosphate + Formate + H+ | cytosol | 3.5.4.16 | IGI_RS19705 or (IGI_RS12365 or WP_000437101.1) | -
GTP 7, 8-8, 9-Dihydrolase | 2,5-Diaminopyrimidine nucleoside triphosphate -> 2,5-Diamino-6-(5-triphosphoryl-3,4-trihydroxy-2-oxopentyl)- amino-4-oxopyrimidine | cytosol | 3.5.4.16 | IGI_RS19705 or (IGI_RS12365 or WP_000437101.1) | -
2-Amino-4-Hydroxy-6- (Erythro-1, 2, 3-Trihydroxypropyl) Dihydropteridine Triphosphate 7, 8-8, 9-Dihydrolase | 7,8-dihydroneopterin 3-triphosphate(4-) + H2O -> 2,5-Diamino-6-(5-triphosphoryl-3,4-trihydroxy-2-oxopentyl)- amino-4-oxopyrimidine | cytosol | 3.5.4.16 | IGI_RS19705 or (WP_000437101.1 or IGI_RS12365) | -